cob(II)yrinate a,c-diamide biosynthesis II (late cobalt incorporation) in Pseudomonas putida KT2440
Subsystem of Generated from BioCyc Pathway/Genome Database (SystemsBioinformatics/pub-data), a genome-scale metabolic model of Pseudomonas putida KT2440. It holds 11 reactions and 10 genes.

reaction | equation | compartment | EC | gene rule | PMID
_2.1.1.130-RXN: 2.1.1.130-RXN | precorrin-2 + S-adenosyl-L-methionine -> precorrin-3A + S-adenosyl-L-homocysteine + H+ | CCO-CYTOSOL | 2.1.1.130 | PP_4827 | -
R321-RXN: precorrin-3A,NADH:oxygen oxidoreductase (20-hydroxylating) | precorrin-3A + NADH + oxygen + H+ -> precorrin-3B + NAD+ + H2O | CCO-CYTOSOL | 1.14.13.83 | PP_4829 | -
_2.1.1.131-RXN: 2.1.1.131-RXN | precorrin-3B + S-adenosyl-L-methionine -> precorrin-4 + S-adenosyl-L-homocysteine + 2 H+ | CCO-CYTOSOL | 2.1.1.131 | PP_4826 | -
_2.1.1.133-RXN: 2.1.1.133-RXN | precorrin-4 + S-adenosyl-L-methionine -> precorrin-5 + S-adenosyl-L-homocysteine + H+ | CCO-CYTOSOL | 2.1.1.133 | PP_3410 | -
R322-RXN: Precorrin 5 <=> Precorrin 6X | precorrin-5 + S-adenosyl-L-methionine + H2O -> precorrin-6A + acetate + S-adenosyl-L-homocysteine + 2 H+ | CCO-CYTOSOL | 2.1.1.152 | PP_3763 | -
_1.3.1.54-RXN: 1.3.1.54-RXN | precorrin-6A + NADPH + H+ -> precorrin-6B + NADP+ | CCO-CYTOSOL | 1.3.1.54 | PP_4832 | -
RXN-13824 | precorrin-6B + S-adenosyl-L-methionine + H+ -> precorrin-7 + S-adenosyl-L-homocysteine + CO2 | CCO-CYTOSOL | - | PP_4830 | -
RXN-13826 | precorrin-7 + S-adenosyl-L-methionine -> precorrin-8x + S-adenosyl-L-homocysteine + 2 H+ | CCO-CYTOSOL | - | PP_4830 | -
_5.4.1.2-RXN: 5.4.1.2-RXN | precorrin-8x + H+ -> hydrogenobyrinate | CCO-CYTOSOL | 5.4.99.61 | PP_4828 | -
R341-RXN: rxn06887 | hydrogenobyrinate + 2 L-glutamine + 2 ATP + 2 H2O -> hydrogenobyrinate a,c-diamide + 2 ADP + 2 phosphate + 2 L-glutamate + 2 H+ | CCO-CYTOSOL | 6.3.5.9 | PP_1673 | -
R342-RXN: hydrogenobyrinic-acid-a,c-diamide:cobalt cobalt-ligase (ADP-forming) | Co2+ + hydrogenobyrinate a,c-diamide + ATP + H2O -> cob(II)yrinate a,c-diamide + ADP + phosphate + 3 H+ | CCO-CYTOSOL | 6.6.1.2 | PP_3507 | -

Genes: PP_1673, PP_4830, PP_4829, PP_4828, PP_4827, PP_3507, PP_3410, PP_4832, PP_4826, PP_3763